Lactobacillus brevis strain TMW 1.2112 (Tjmoutinho/Lactobacillus), a genome-scale metabolic model of Levilactobacillus brevis: subsystems with one or two reactions
The model file names no subsystems; reactions are grouped by the subsystem or pathway that their identifiers have in BiGG, VMH, KEGG or MetaCyc, so a group may be only a fragment of its pathway.

Biosynthesis of siderophore group nonribosomal peptides
- H2O + Isochorismate → Pyruvate + 2,3-Dihydroxy-2,3-dihydrobenzoate in the cytosol. Isochorismate pyruvate-hydrolase (EC 3.3.2.1), encoded by 1580__SBML_DOTuSBML_DOT__peg_._1475 or 1580__SBML_DOTuSBML_DOT__peg_._1476.

S-adenosyl-L-methionine cycle I
- S-Ribosylhomocysteine → Homocysteine + 4-5-dihydroxy-2-3-pentanedione in the cytosol. S-ribosylhomocysteine lyase (EC 4.4.1.21), encoded by 1580__SBML_DOTuSBML_DOT__peg_._2205.

Methane metabolism
- D-arabino-6-Phospho-hex-3-ulose ⇌ D-fructose-6-phosphate in the cytosol. D-arabino-hex-3-ulose-6-phosphate isomerase (EC 5.3.1.27), encoded by 1580__SBML_DOTuSBML_DOT__peg_._2104 or (1580__SBML_DOTuSBML_DOT__peg_._2389 or 1580__SBML_DOTuSBML_DOT__peg_._2390).
- ATP + D-fructose-6-phosphate ⇌ ADP + H+ + D-fructose-1,6-bisphosphate in the cytosol. ATP:D-fructose-6-phosphate 1-phosphotransferase (EC 2.7.1.11), encoded by 1580__SBML_DOTuSBML_DOT__peg_._1002 or 1580__SBML_DOTuSBML_DOT__peg_._744.

superpathway of (Kdo)2-lipid A biosynthesis
- D-Arabinose5-phosphate ⇌ D-Ribulose5-phosphate in the cytosol. D-arabinose-5-phosphate aldose-ketose-isomerase (EC 5.3.1.13), encoded by 1580__SBML_DOTuSBML_DOT__peg_._2222 or 1580__SBML_DOTuSBML_DOT__peg_._2451.

(aminomethyl)phosphonate degradation
- H2O + PPi → 2 Phosphate + H+ in the cytosol. diphosphate phosphohydrolase (EC 3.6.1.1), encoded by 1580__SBML_DOTuSBML_DOT__peg_._1318.

Phosphonate and phosphinate metabolism
- CTP + Ciliatine ⇌ PPi + H+ + CMPciliatine in the cytosol. CTP:ethanolamine-phosphate cytidylyltransferase (EC 2.7.7.14), encoded by 1580__SBML_DOTuSBML_DOT__peg_._1590.

Ascorbate and aldarate metabolism
- D-Mucic acid → H2O + 5-Dehydro-4-deoxy-D-glucarate in the cytosol. galactarate hydro-lyase (5-dehydro-4-deoxy-D-glucarate-forming) (EC 4.2.1.42), encoded by 1580__SBML_DOTuSBML_DOT__peg_._821.
- Phosphate + H+ + GDP-L-galactose ⇌ GDP + L-Galactose 1-phosphate in the cytosol. rxn07493 (EC 2.7.7.-, 2.7.7.69), encoded by 1580__SBML_DOTuSBML_DOT__peg_._1292.

2-deoxy-D-glucose 6-phosphate degradation
- NAD + 2-Deoxy-D-gluconate ⇌ NADH + H+ + 3-Dehydro-2-deoxy-D-gluconate in the cytosol. 2-deoxy-D-gluconate 3-dehydrogenase (EC 1.1.1.125), encoded by 1580__SBML_DOTuSBML_DOT__peg_._2221 or 1580__SBML_DOTuSBML_DOT__peg_._2476.

Inositol phosphate metabolism
- H2O + Inositol 1-phosphate → Phosphate + L-Inositol in the cytosol. 1D-myo-Inositol 1-phosphate phosphohydrolase (EC 3.1.3.25), encoded by 1580__SBML_DOTuSBML_DOT__peg_._1132.
- H2O + Inositol 4-phosphate → Phosphate + L-Inositol in the cytosol. 1D-myo-Inositol 4-phosphate phosphohydrolase (EC 3.1.3.25), encoded by 1580__SBML_DOTuSBML_DOT__peg_._1132.

pyruvate fermentation to opines
- H2O + NAD + beta-Alanopine ⇌ NADH + Pyruvate + H+ + beta-Alanine in the cytosol. N-(D-1-carboxyethyl)-beta-alanine:NAD+ oxidoreductase (beta-alanine-forming) (EC 1.5.1.26), encoded by 1580__SBML_DOTuSBML_DOT__peg_._1296.

Phenylalanine metabolism
- NAD + CoA + Acetaldehyde ⇌ NADH + Acetyl-CoA + H+ in the cytosol. acetaldehyde:NAD+ oxidoreductase (CoA-acetylating) (EC 1.2.1.10), encoded by 1580__SBML_DOTuSBML_DOT__peg_._2462.
- NAD + 4 H+ + (3S)-3-Hydroxyadipyl-CoA ⇌ NADH + 3-Oxoadipyl-CoA in the cytosol. (S)-3-hydroxyacyl-CoA:NAD+ oxidoreductase (EC 1.1.1.157, 1.1.1.35), encoded by 1580__SBML_DOTuSBML_DOT__peg_._1939 or 1580__SBML_DOTuSBML_DOT__peg_._1939.

L-proline biosynthesis II (from arginine)
- H2O + 2 H+ + Citrulline ⇌ CO2 + NH3 + Ornithine in the cytosol. L-Citrulline N5-carbamoyldihydrolase (EC 3.5.1.20), encoded by 1580__SBML_DOTuSBML_DOT__peg_._271 or 1580__SBML_DOTuSBML_DOT__peg_._478 or 1580__SBML_DOTuSBML_DOT__peg_._645.

poly(ribitol phosphate) wall teichoic acid biosynthesis I (B. subtilis)
- UDP-N-acetyl-D-mannosamine + Undecaprenyl diphospho N-acetyl-glucosamine ⇌ UDP + N-Acetyl-beta-D-mannosaminyl-1,4-N-acetyl-D- glucosaminyldiphosphoundecaprenol in the cytosol. UDP-N-acetyl-D-mannosamine:N-acetyl-beta-D-glucosaminyldiphosphoundecaprenol beta-1,4-N-acetylmannosaminyltransferase (EC 2.4.1.187), encoded by 1580__SBML_DOTuSBML_DOT__peg_._1991 or 1580__SBML_DOTuSBML_DOT__peg_._809.

Steroid biosynthesis
- S-Adenosyl-L-methionine + Cycloartenol ⇌ S-Adenosyl-homocysteine + H+ + 24-Methylenecycloartanol in the cytosol. rxn07312 (EC 2.1.1.41), encoded by 1580__SBML_DOTuSBML_DOT__peg_._1294 or 1580__SBML_DOTuSBML_DOT__peg_._1295.
- S-Adenosyl-L-methionine + Zymosterol ⇌ S-Adenosyl-homocysteine + H+ + Fecosterol in the cytosol. S-Adenosyl-L-methionine:zymosterol C-methyltransferase (EC 2.1.1.41), encoded by 1580__SBML_DOTuSBML_DOT__peg_._1294 or 1580__SBML_DOTuSBML_DOT__peg_._1295.

Sphingolipid metabolism
- H2O + Sphingomyelin ⇌ H+ + Ceramide + Phosphocholine in the cytosol. Sphingomyelin cholinephosphohydrolase (EC 3.1.4.12), encoded by 1580__SBML_DOTuSBML_DOT__peg_._259.
- Neu5Ac + Cerebroside ⇌ H2O + GM4 in the cytosol. Acylneuraminyl hydrolase (EC 3.2.1.18), encoded by 1580__SBML_DOTuSBML_DOT__peg_._479.

fructan biosynthesis
- 2 Sucrose ⇌ D-Glucose + 1F-beta-D-Fructosylsucrose in the cytosol. sucrose:sucrose 1'-beta-D-fructosyltransferase (EC 2.4.1.99), encoded by 1580__SBML_DOTuSBML_DOT__peg_._1437 or 1580__SBML_DOTuSBML_DOT__peg_._1990.

glycerol degradation I
- Glycerol [cytosol] ⇌ Glycerol [extracellular]. glycerol transport in/out via diffusion reversible, encoded by 1580__SBML_DOTuSBML_DOT__peg_._579 or 1580__SBML_DOTuSBML_DOT__peg_._580 or 1580__SBML_DOTuSBML_DOT__peg_._841.

citrate lyase activation
- ATP + Dephospho-CoA ⇌ Adenine + 2'-(5''-triphosphoribosyl)-3'-dephospho-CoA in the cytosol. ATP:3'-dephospho-CoA 5-triphosphoribosyltransferase (EC 2.4.2.52, 2.7.8.25), encoded by 1580__SBML_DOTuSBML_DOT__peg_._1765.

Clavulanic acid biosynthesis
- L-Arginine + Glyceraldehyde3-phosphate ⇌ Phosphate + H+ + L-N2-(2-Carboxyethyl)arginine in the cytosol. rxn03762 (EC 2.5.1.66), encoded by 1580__SBML_DOTuSBML_DOT__peg_._1755 or 1580__SBML_DOTuSBML_DOT__peg_._2041.

acetyl-CoA fermentation to butanoate II
- NADP + 3-Hydroxybutanoyl-CoA ⇌ NADPH + 2 H+ + Acetoacetyl-CoA in the cytosol. (S)-3-Hydroxybutanoyl-CoA:NADP+ oxidoreductase (EC 1.1.1.157, 1.1.1.36), encoded by 1580__SBML_DOTuSBML_DOT__peg_._1939.

Synthesis and degradation of ketone bodies
- H2O + Acetyl-CoA + Acetoacetyl-CoA → CoA + H+ + HMG-CoA in the cytosol. acetyl-CoA:acetoacetyl-CoA C-acetyltransferase (thioester-hydrolysing, carboxymethyl-forming) (EC 2.3.3.10, 4.1.3.5), encoded by 1580__SBML_DOTuSBML_DOT__peg_._1175.

Phenylalanine, tyrosine and tryptophan biosynthesis
- NADP + Shikimate ⇌ NADPH + H+ + 3-Dehydroshikimate in the cytosol. Shikimate:NADP+ 3-oxidoreductase (EC 1.1.1.25, 1.1.1.282), encoded by 1580__SBML_DOTuSBML_DOT__peg_._521.

1,3-propanediol biosynthesis (engineered)
- D-Glucose [extracellular] + H+ [extracellular] ⇌ D-Glucose [cytosol] + H+ [cytosol]. D-glucose transport in via proton symport, encoded by 1580__SBML_DOTuSBML_DOT__peg_._872.

Arachidonic acid metabolism
- 2 GSH + 15(S)-HPETE ⇌ H2O + Oxidized glutathione + 15(S)-HETE in the cytosol. Glutathione: 15-HPETE oxidoreductase (EC 1.11.1.9), encoded by 1580__SBML_DOTuSBML_DOT__peg_._438.
- 2 GSH + 5(S)-HPETE ⇌ H2O + Oxidized glutathione + 5-HETE in the cytosol. Glutathione: 5-HPETE oxidoreductase (EC 1.11.1.9), encoded by 1580__SBML_DOTuSBML_DOT__peg_._438.

Ether lipid metabolism
- CMP + 2 H+ + Plasmenylethanolamine ⇌ CDPethanolamine + 1-Alkenyl-2-acylglycerol in the cytosol. rxn07261 (EC 2.7.8.1), encoded by 1580__SBML_DOTuSBML_DOT__peg_._1078.
- CDPethanolamine + 1-Alkyl-2-acylglycerol ⇌ CMP + 2 H+ + 1-Alkyl-2-acylglycerophosphoethanolamine in the cytosol. CDPethanolamine:1-alkyl-2-acylglycerol ethanolaminephosphotransferase (EC 2.7.8.1), encoded by 1580__SBML_DOTuSBML_DOT__peg_._1078.

Lipoic acid metabolism
- ATP + Lipoate ⇌ PPi + Lipoyl-AMP in the cytosol. ATP:lipoate adenylyltransferase (EC 2.7.7.63), encoded by 1580__SBML_DOTuSBML_DOT__peg_._2395 or 1580__SBML_DOTuSBML_DOT__peg_._490 or 1580__SBML_DOTuSBML_DOT__peg_._803.

succinoglycan biosynthesis
- UDP-galactose + Undecaprenylphosphate ⇌ UMP + alpha-D-Galactosyl-diphosphoundecaprenol in the cytosol. UDP galactose:undecaprenyl-phosphate galactose phosphotransferase (EC 2.7.8.6), encoded by 1580__SBML_DOTuSBML_DOT__peg_._808.

Selenocompound metabolism
- H+ + Selenophosphate + L-Seryl-tRNA(Sec) ⇌ Phosphate + L-Selenocysteinyl-tRNA(Sec) in the cytosol. selenophosphate:L-seryl-tRNASec selenium transferase (EC 2.9.1.1), encoded by 1580__SBML_DOTuSBML_DOT__peg_._1863 or 1580__SBML_DOTuSBML_DOT__peg_._496.

Lysine degradation
- 2-Oxo-6-aminocaproate → H2O + H+ + delta1-Piperideine-2-carboxylate in the cytosol. 6-Amino-2-oxohexanoate cyclation, no gene assigned.
- H2O + NADP + Lysopine ⇌ NADPH + Pyruvate + L-Lysine + H+ in the cytosol. N2-(D-1-carboxylethyl)-L-lysine:NADP+ oxidoreductase (L-lysine-forming) (EC 1.5.1.16), encoded by 1580__SBML_DOTuSBML_DOT__peg_._1994.

Chloroalkane and chloroalkene degradation
- NAD + trans-3-Chloro-2-propene-1-ol ⇌ NADH + H+ + 3-Chloroallyl aldehyde in the cytosol. trans-3-Chloro-2-propene-1-ol:NAD+ oxidoreductase (EC 1.1.1.1), encoded by 1580__SBML_DOTuSBML_DOT__peg_._1407 or 1580__SBML_DOTuSBML_DOT__peg_._1408 or 1580__SBML_DOTuSBML_DOT__peg_._1580 or 1580__SBML_DOTuSBML_DOT__peg_._2306 or 1580__SBML_DOTuSBML_DOT__peg_._2462 or 1580__SBML_DOTuSBML_DOT__peg_._249 or 1580__SBML_DOTuSBML_DOT__peg_._2500 or 1580__SBML_DOTuSBML_DOT__peg_._2501.
- NAD + cis-3-Chloro-2-propene-1-ol ⇌ NADH + H+ + cis-3-Chloroallyl aldehyde in the cytosol. cis-3-Chloro-2-propene-1-ol:NAD+ oxidoreductase (EC 1.1.1.1), encoded by 1580__SBML_DOTuSBML_DOT__peg_._1407 or 1580__SBML_DOTuSBML_DOT__peg_._1408 or 1580__SBML_DOTuSBML_DOT__peg_._1580 or 1580__SBML_DOTuSBML_DOT__peg_._2306 or 1580__SBML_DOTuSBML_DOT__peg_._2462 or 1580__SBML_DOTuSBML_DOT__peg_._249 or 1580__SBML_DOTuSBML_DOT__peg_._2500 or 1580__SBML_DOTuSBML_DOT__peg_._2501.

Flavone and flavonol biosynthesis
- S-Adenosyl-L-methionine + Apigenin ⇌ S-Adenosyl-homocysteine + H+ + Acacetin in the cytosol. S-Adenosyl-L-methionine:5,7,4'-trihydroxyflavone 4'-O-methyltransferase (EC 2.1.1.75), encoded by 1580__SBML_DOTuSBML_DOT__peg_._365 or 1580__SBML_DOTuSBML_DOT__peg_._992.

rubber biosynthesis
- Isopentenyldiphosphate + Farnesyldiphosphate → PPi + H+ + trans,trans,cis-Geranylgeranyl diphosphate in the cytosol. Farnesyl diphosphate:Isopentenyl diphosphate farnesyl cistransferase (EC 2.5.1.-), encoded by 1580__SBML_DOTuSBML_DOT__peg_._1194.

Nitrogen metabolism
- H2O + NADP + Nitrite ⇌ NADPH + H+ + Nitrate in the cytosol. nitrite:NADP+ oxidoreductase (EC 1.7.1.2, 1.7.1.3), encoded by 1580__SBML_DOTuSBML_DOT__peg_._2341.

sophoraflavanone G biosynthesis
- DMAPP + Leachianone G ⇌ PPi + H+ + Sophoraflavanone G in the cytosol. dimethylallyl-diphosphate:leachianone-G 2''-dimethylallyltransferase (EC 2.5.1.71), encoded by 1580__SBML_DOTuSBML_DOT__peg_._1552.
- DMAPP + Naringenin ⇌ PPi + H+ + Flavaprenin in the cytosol. dimethylallyl-diphosphate:naringenin 8-dimethylallyltransferase (EC 2.5.1.70), encoded by 1580__SBML_DOTuSBML_DOT__peg_._828 or 1580__SBML_DOTuSBML_DOT__peg_._829.

Naphthalene degradation
- NAD + (2-Naphthyl)methanol ⇌ NADH + H+ + 2-Naphthaldehyde in the cytosol. (2-naphthyl)methanol:NAD+ oxidoreductase (EC 1.1.1.1), encoded by 1580__SBML_DOTuSBML_DOT__peg_._1407 or 1580__SBML_DOTuSBML_DOT__peg_._1408 or 1580__SBML_DOTuSBML_DOT__peg_._1580 or 1580__SBML_DOTuSBML_DOT__peg_._2306 or 1580__SBML_DOTuSBML_DOT__peg_._2462 or 1580__SBML_DOTuSBML_DOT__peg_._249 or 1580__SBML_DOTuSBML_DOT__peg_._2500 or 1580__SBML_DOTuSBML_DOT__peg_._2501.
- NAD + 1-Naphthalenemethanol ⇌ NADH + H+ + 1-Naphthaldehyde in the cytosol. 1-hydroxymethylnaphthalene:NAD+ oxidoreductase (EC 1.1.1.1), encoded by 1580__SBML_DOTuSBML_DOT__peg_._1407 or 1580__SBML_DOTuSBML_DOT__peg_._1408 or 1580__SBML_DOTuSBML_DOT__peg_._1580 or 1580__SBML_DOTuSBML_DOT__peg_._2306 or 1580__SBML_DOTuSBML_DOT__peg_._2462 or 1580__SBML_DOTuSBML_DOT__peg_._249 or 1580__SBML_DOTuSBML_DOT__peg_._2500 or 1580__SBML_DOTuSBML_DOT__peg_._2501.

heterolactic fermentation
- NAD + 6-Phospho-D-gluconate ⇌ NADH + CO2 + D-Ribulose5-phosphate in the cytosol. rxn11040 (EC 1.1.1.343, 1.1.1.44), encoded by 1580__SBML_DOTuSBML_DOT__peg_._127 or 1580__SBML_DOTuSBML_DOT__peg_._2433.

ATP biosynthesis
- ADP [cytosol] + Phosphate [cytosol] + 4 H+ [extracellular] ⇌ H2O [cytosol] + ATP [cytosol] + 3 H+ [cytosol]. F(1)-ATPase (EC 3.6.3.14, 7.1.2.2), encoded by 1580__SBML_DOTuSBML_DOT__peg_._1757 and 1580__SBML_DOTuSBML_DOT__peg_._1758 and 1580__SBML_DOTuSBML_DOT__peg_._1759 and 1580__SBML_DOTuSBML_DOT__peg_._1760 and 1580__SBML_DOTuSBML_DOT__peg_._1761.

Carbon fixation in photosynthetic organisms
- Phosphate + D-fructose-6-phosphate → H2O + Acetylphosphate + D-Erythrose4-phosphate in the cytosol. D-fructose-6-phosphate D-erythrose-4-phosphate-lyase (adding phosphate; acetyl-phosphate-forming) (EC 4.1.2.22), encoded by 1580__SBML_DOTuSBML_DOT__peg_._2058 or 1580__SBML_DOTuSBML_DOT__peg_._2059.
- D-fructose-6-phosphate + Glyceraldehyde3-phosphate ⇌ D-Xylulose5-phosphate + D-Erythrose4-phosphate in the cytosol. D-Fructose 6-phosphate:D-glyceraldehyde-3-phosphate glycolaldehyde transferase (EC 2.2.1.1), encoded by 1580__SBML_DOTuSBML_DOT__peg_._1113 or 1580__SBML_DOTuSBML_DOT__peg_._1114 or 1580__SBML_DOTuSBML_DOT__peg_._1115.

D-Alanine metabolism
- L-Alanine ⇌ D-Alanine in the cytosol. alanine racemase (EC 5.1.1.1), encoded by 1580__SBML_DOTuSBML_DOT__peg_._2017 or 1580__SBML_DOTuSBML_DOT__peg_._1025.
- ATP + 2 D-Alanine → ADP + Phosphate + H+ + Ala-Ala in the cytosol. D-AlanineD-Alanine ligase (ADP-forming) (EC 6.3.2.4), no gene assigned.

Citrate cycle (TCA cycle)
- L-Malate ⇌ H2O + Fumarate in the cytosol. (S)-malate hydro-lyase (fumarate-forming) (EC 4.2.1.2), encoded by 1580__SBML_DOTuSBML_DOT__peg_._1814.

Lipopolysaccharide biosynthesis
- CTP + KDO → PPi + H+ + CMP-KDO in the cytosol. CTP:3-deoxy-D-manno-octulosonate cytidylyltransferase (EC 2.7.7.38), encoded by 1580__SBML_DOTuSBML_DOT__peg_._1195.

superpathway of methylglyoxal degradation
- D-Lactate + Ubiquinone-8 → Pyruvate + Ubiquinol-8 in the cytosol. D-lactate dehydrogenase (EC 1.1.-.-, 1.1.2.4, 1.1.5.-), encoded by 1580__SBML_DOTuSBML_DOT__peg_._1187 or 1580__SBML_DOTuSBML_DOT__peg_._2372.

aerobic respiration I (cytochrome c)
- NADH + H+ + Ubiquinone-8 → NAD + Ubiquinol-8 in the cytosol. dihydronicotinamide adenine dinucleotide-coenzyme Q reductase (EC 1.6.5.2, 1.6.5.3, 1.6.5.9), encoded by 1580__SBML_DOTuSBML_DOT__peg_._2229 or 1580__SBML_DOTuSBML_DOT__peg_._2230.

dibenzothiophene desulfurization
- H2O + 2'-Hydroxybiphenyl-2-sulfinate ⇌ Sulfite + 2-Biphenylol in the cytosol. 2'-hydroxybiphenyl-2-sulfinate sulfohydrolase (EC 3.13.1.3), encoded by 1580__SBML_DOTuSBML_DOT__peg_._213.

Geraniol degradation
- NAD + 3-Hydroxy-5-methylhex-4-enoyl-CoA ⇌ NADH + H+ + 5-Methyl-3-oxo-4-hexenoyl-CoA in the cytosol. 3-hydroxy-5-methylhex-4-enoyl-CoA:NAD+ oxidoreductase (EC 1.1.1.35), encoded by 1580__SBML_DOTuSBML_DOT__peg_._1939.

Toluene degradation
- NAD + (Hydroxymethylphenyl)succinyl-CoA ⇌ NADH + H+ + Benzoylsuccinyl-CoA in the cytosol. (3S)-3-Hydroxyacyl-CoA:NAD+ oxidoreductase (EC 1.1.1.35), encoded by 1580__SBML_DOTuSBML_DOT__peg_._1939.

Carotenoid biosynthesis
- Violaxanthin ⇌ Neoxanthin in the cytosol. violaxanthin-neoxanthin isomerase (epoxide-opening) (EC 5.3.99.9), encoded by 1580__SBML_DOTuSBML_DOT__peg_._1962 or 1580__SBML_DOTuSBML_DOT__peg_._370 or 1580__SBML_DOTuSBML_DOT__peg_._390.
- 9'-cis-Neoxanthin ⇌ 9-cis-Violaxanthin in the cytosol. violaxanthin-neoxanthin isomerase (epoxide-opening) (EC 5.3.99.9), encoded by 1580__SBML_DOTuSBML_DOT__peg_._1962 or 1580__SBML_DOTuSBML_DOT__peg_._370 or 1580__SBML_DOTuSBML_DOT__peg_._390.

Cyanoamino acid metabolism
- (Z)-Phenylacetaldehyde oxime ⇌ H2O + Benzyl cyanide in the cytosol. (Z)-phenylacetaldehyde-oxime hydro-lyase (EC 4.99.1.7), encoded by 1580__SBML_DOTuSBML_DOT__peg_._2017.

ophiobolin F biosynthesis
- Isopentenyldiphosphate + Geranylgeranyl diphosphate → PPi + H+ + pendp in the cytosol. geranylgeranyl-diphosphate:isopentenyl-diphosphate transtransferase (EC 2.5.1.81), encoded by 1580__SBML_DOTuSBML_DOT__peg_._827.

Metabolism of xenobiotics by cytochrome P450
- NADH + H+ + Chloral hydrate ⇌ H2O + NAD + Trichloroethanol in the cytosol. Trichloroethanol:NAD+ oxidoreductase (EC 1.1.1.1), encoded by 1580__SBML_DOTuSBML_DOT__peg_._1407 or 1580__SBML_DOTuSBML_DOT__peg_._1408 or 1580__SBML_DOTuSBML_DOT__peg_._1580 or 1580__SBML_DOTuSBML_DOT__peg_._2306 or 1580__SBML_DOTuSBML_DOT__peg_._2462 or 1580__SBML_DOTuSBML_DOT__peg_._249 or 1580__SBML_DOTuSBML_DOT__peg_._2500 or 1580__SBML_DOTuSBML_DOT__peg_._2501.

Glycosphingolipid biosynthesis - ganglio series
- CMP-N-acetylneuraminate + GM3 ⇌ CMP + H+ + GD3 in the cytosol. CMP-N-acetylneuraminate:alpha-N-acetylneuraminyl-2,3-beta-D-galactoside alpha-2,8-N-acetylneuraminyltransferase (EC 2.4.99.8), encoded by 1580__SBML_DOTuSBML_DOT__peg_._1535.

long-chain fatty acid activation
- ATP + CoA + ocdca → PPi + AMP + H+ + strcoa in the cytosol. acyl-coenzyme A ligase (EC 6.2.1.3), encoded by 1580__SBML_DOTuSBML_DOT__peg_._257.
- ATP + CoA + Myristic acid → PPi + AMP + H+ + Myristoyl-CoA in the cytosol. acyl-coenzyme A ligase (EC 6.2.1.3), encoded by 1580__SBML_DOTuSBML_DOT__peg_._257.

Drug metabolism - other enzymes
- H2O + H+ + 5'-Deoxy-5-fluorocytidine ⇌ NH3 + Doxifluridine in the cytosol. 5'-deoxy-5-fluorocytidine aminohydrolase (EC 3.5.4.5), encoded by 1580__SBML_DOTuSBML_DOT__peg_._1538.

C5-Branched dibasic acid metabolism
- CO2 + 2-Oxobutyrate ⇌ H+ + Methyloxaloacetate in the cytosol. methyloxaloacetate carboxy-lyase (2-oxobutanoate-forming) (EC 4.1.1.3), encoded by 1580__SBML_DOTuSBML_DOT__peg_._1395.

Tyrosine metabolism
- O2 + 2 p-hydroxyphenylpyruvate ⇌ 2 CO2 + 2 4-Hydroxyphenylacetate in the cytosol. 4-Hydroxyphenylpyruvate:oxygen oxidoreductase (decarboxylating) (EC 1.2.3.13), encoded by 1580__SBML_DOTuSBML_DOT__peg_._2238.
- NAD + 3,4-Dihydroxyphenylethyleneglycol ⇌ NADH + H+ + 3,4-Dihydroxymandelaldehyde in the cytosol. 3,4-Dihydroxyphenylethyleneglycol:NAD+ oxidoreductase (EC 1.1.1.1), encoded by 1580__SBML_DOTuSBML_DOT__peg_._1407 or 1580__SBML_DOTuSBML_DOT__peg_._1408 or 1580__SBML_DOTuSBML_DOT__peg_._1580 or 1580__SBML_DOTuSBML_DOT__peg_._2306 or 1580__SBML_DOTuSBML_DOT__peg_._2462 or 1580__SBML_DOTuSBML_DOT__peg_._249 or 1580__SBML_DOTuSBML_DOT__peg_._2500 or 1580__SBML_DOTuSBML_DOT__peg_._2501.

sedoheptulose bisphosphate bypass
- ATP + Sedoheptulose7-phosphate ⇌ ADP + H+ + Sedoheptulose 1,7-bisphosphate in the cytosol. ATP:Sedoheptulose 7-phosphate 1-phosphotransferase (EC 2.7.1.11), encoded by 1580__SBML_DOTuSBML_DOT__peg_._1002 or 1580__SBML_DOTuSBML_DOT__peg_._744.

pentose phosphate pathway (oxidative branch) I
- NADP + D-glucose-6-phosphate ⇌ NADPH + H+ + 6-phospho-D-glucono-1-5-lactone in the cytosol. D-glucose-6-phosphate:NADP+ 1-oxidoreductase (EC 1.1.1.363, 1.1.1.49), encoded by 1580__SBML_DOTuSBML_DOT__peg_._131.

Folate biosynthesis
- ATP + L-Glutamate + Dihydropteroate → ADP + Phosphate + H+ + Dihydrofolate in the cytosol. 7,8-dihydropteroate:L-glutamate ligase (ADP-forming) (EC 6.3.2.12, 6.3.2.17), encoded by 1580__SBML_DOTuSBML_DOT__peg_._1730 and 1580__SBML_DOTuSBML_DOT__peg_._1730.
- ATP + L-Glutamate + Tetrahydrofolate → ADP + Phosphate + H+ + THF-L-glutamate in the cytosol. Tetrahydrofolate:L-glutamate gamma-ligase (ADP-forming) (EC 6.3.2.17), encoded by 1580__SBML_DOTuSBML_DOT__peg_._1730 and 1580__SBML_DOTuSBML_DOT__peg_._1730.

Xylene degradation
- NAD + CoA + Propanal ⇌ NADH + H+ + Propionyl-CoA in the cytosol. propanal:NAD+ oxidoreductase (CoA-acylating) (EC 1.2.1.-, 1.2.1.87), encoded by 1580__SBML_DOTuSBML_DOT__peg_._857.

superpathway of pentose and pentitol degradation
- D-Arabinonate ⇌ H2O + 2-Dehydro-3-deoxy-D-xylonate in the cytosol. D-Arabinonate hydro-lyase (EC 4.2.1.5), encoded by 1580__SBML_DOTuSBML_DOT__peg_._2272 or 1580__SBML_DOTuSBML_DOT__peg_._2273.

superpathway of chorismate metabolism
- 1-4-Dihydroxy-2-naphthoate + Farnesylfarnesylgeraniol → CO2 + PPi + 2-Demethylmenaquinol 8 in the cytosol. 1,4-dihydroxy-2-naphthoate octaprenyltransferase (EC 2.5.1.74), no gene assigned.
- S-Adenosyl-L-methionine + 2-Demethylmenaquinol 8 → S-Adenosyl-homocysteine + H+ + Menaquinol 8 in the cytosol. S-adenosylmethione:2-demthylmenaquinole methyltransferase (menaquinone 8) (EC 2.1.1.163), no gene assigned.

glycine betaine biosynthesis IV (from glycine)
- S-Adenosyl-homocysteine + H+ + Dimethylglycine → S-Adenosyl-L-methionine + Sarcosine in the cytosol. S-adenosyl-L-methionine:sarcosine N-methyltransferase (EC 2.1.1.-, 2.1.1.156, 2.1.1.157), no gene assigned.

enterobacterial common antigen biosynthesis
- UDP-N-acetylglucosamine + Undecaprenylphosphate → UMP + Undecaprenyl diphospho N-acetyl-glucosamine in the cytosol. UDP-N-acetyl-D-glucosamine:undecaprenyl-phosphate N-acetyl-D-glucosamine phosphotransferase (EC 2.7.8.33), no gene assigned.

L-leucine degradation I
- NAD + CoA + 4MOP → NADH + CO2 + Isovaleryl-CoA in the cytosol. 4-methyl-2-oxopentanoate:NAD+ oxidoreductase (CoA-mehtylpropanoylating) (EC 1.2.1.25), no gene assigned.

Valine, leucine and isoleucine biosynthesis
- H2O + NAD + L-Isoleucine → NADH + NH3 + H+ + 3MOP in the cytosol. L-Isoleucine:NAD+ oxidoreductase(deaminating) (EC 1.4.1.9), no gene assigned.

L-isoleucine degradation I
- NAD + CoA + 3MOP → NADH + CO2 + 2-Methylbutyryl-CoA in the cytosol. (S)-3-methyl-2-oxopentanoate:NAD+ 2-oxidoreductase (CoA-methylbutanoylating) (EC 1.2.1.-, 1.2.1.25), no gene assigned.

Sulfur metabolism
- H2O + Homocysteine → NH3 + H+ + 2-Oxobutyrate + H2S in the cytosol. L-homocysteine hydrogen-sulfide-lyase (deaminating; 2-oxobutanoate-forming) (EC 4.4.1.2), no gene assigned.